# S-Adenosyl-L-Methionine Biosynthesis (SMP0437633)

Organism: Prevotella timonensis 4401737 = DSM 22865 = JCM 15640
Category: Metabolite Pathway / Metabolic
Propagated by homology from SMP0000857

## Description
S-adenosyl-L-methionine biosynthesis(SAM) is synthesized in the cytosol of the cell from L-methionine and ATP. This reaction is catalyzed by methionine adenosyltransferase. L methione is taken up from the environment through a complex reaction coupled transport and then proceeds too synthesize the s adenosylmethionine through a adenosylmethionine synthase. S-adenosylmethionine then interacts with a hydrogen ion through an adenosylmethionine decarboxylase resulting in a carbon dioxide and a S-adenosyl 3-methioninamine. This compound interacts with a putrescine through a spermidine synthase resulting in a spermidine, a hydrogen ion and a S-methyl-5'-thioadenosine. The latter compound is degraded by interacting with a water molecule through a 5' methylthioadenosine nucleosidase resulting in an adenine and a S-methylthioribose which is then release into the environment